# Cardiolipin Biosynthesis CL(13:0/18:0/i-21:0/i-24:0) (SMP0269975)

Organism: Mus musculus
Category: Metabolite Pathway / Metabolic

## Description
Cardiolipin (CL) is an important component of the inner mitochondrial membrane where it constitutes about 20% of the total lipid composition. It is essential for the optimal function of numerous enzymes that are involved in mitochondrial energy metabolism (Wikipedia). Cardiolipin biosynthesis occurs mainly in the mitochondria, but there also exists an alternative synthesis route for CDP-diacylglycerol that takes place in the endoplasmic reticulum. This second route may supplement this pathway. All membrane-localized enzymes are coloured dark green in the image. First, dihydroxyacetone phosphate (or glycerone phosphate) from glycolysis is used by the cytosolic enzyme glycerol-3-phosphate dehydrogenase [NAD(+)] to synthesize sn-glycerol 3-phosphate. Second, the mitochondrial outer membrane enzyme glycerol-3-phosphate acyltransferase esterifies an acyl-group to the sn-1 position of sn-glycerol 3-phosphate to form 1-acyl-sn-glycerol 3-phosphate (lysophosphatidic acid or LPA). Third, the enzyme 1-acyl-sn-glycerol-3-phosphate acyltransferase converts LPA into phosphatidic acid (PA or 1,2-diacyl-sn-glycerol 3-phosphate) by esterifying an acyl-group to the sn-2 position of the glycerol backbone. PA is then transferred to the inner mitochondrial membrane to continue cardiolipin synthesis. Fourth, magnesium-dependent phosphatidate cytidylyltransferase catalyzes the conversion of PA into CDP-diacylglycerol. Fifth, CDP-diacylglycerol--glycerol-3-phosphate 3-phosphatidyltransferase synthesizes phosphatidylglycerophosphate (PGP). Sixth, phosphatidylglycerophosphatase and protein-tyrosine phosphatase dephosphorylates PGP to form phosphatidylglycerol (PG). Last, cardiolipin synthase catalyzes the synthesis of cardiolipin by transferring a phosphatidyl group from a second CDP-diacylglycerol to PG. It requires a divalent metal cation cofactor.

## References
PMID 3027100, PMID 3755721, PMID 3015943, PMID 1721057, PMID 16682971, PMID 16141072